GLYCEROPHOSPHOLIPID METABOLISM in an organism or community that the file does not name
Subsystem of Reduced_model_CF_ZeLa_P6_Bio148 (LewisLabUCSD/iCHO3K), a genome-scale metabolic model of an organism or community that the file does not name. It holds 71 reactions and 116 genes.

1. Formate Dehydrogenase
   2 H+ + 2 NADPH + palmitoyl-coa (n-c16:0coa) → CoA + 2 NADP+ + hexadecanol  (peroxisome)
   Genes: LOC100758702 or Far1

2. 1-Acyl-Glycerone-3-Phosphate:Long-Chain-Alcohol O-3-Phospho-2-Oxopropanyltransferase
   Dihydroxyacetone phosphate acyl ester + hexadecanol → hexadecanoate (n-c16:0) + o-alkylglycerone phosphate(2-)  (peroxisome)
   Genes: Agps

3. ATP:Glycerone Phosphotransferase
   atp c10h12n5o13p3 + dihydroxyacetone → H+ + adp c10h12n5o10p2 + dihydroxyacetone phosphate  (extracellular space)
   Genes: Tkfc

4. Phosphatidylserine decarboxylase
   H+ + phosphatidylserine → co2 + phosphatidylethanolamine  (mitochondrion)
   Genes: Pisd

5. phosphatidylethanolamine N-methyltransferase
   3 s-adenosyl-l-methionine + phosphatidylethanolamine → 3 H+ + 3 s-adenosyl-l-homocysteine + phosphatidylcholine  (mitochondrion)
   Genes: Pemt

6. choline phosphatase
   h2o + phosphatidylcholine → H+ + choline c5h14no + phosphatidate(2-)  (mitochondrion)
   Genes: Pld1

7. phosphatidate cytidylyltransferase
   H+ + ctp c9h12n3o14p3 + phosphatidate(2-) → diphosphate + cytidine-5'-diphosphate-diacylglycerol  (mitochondrion)
   Genes: Cds1 or Cds2

8. CDP-Diacylglycerol-Glycerol-3-Phosphate 3-Phosphatidyltransferase
   glycerol 3-phosphate + cytidine-5'-diphosphate-diacylglycerol → H+ + cmp c9h12n3o8p + phosphatidyl glycerol phosphate  (mitochondrion)
   Genes: Pgs1

9. Alcohol Dehydrogenase (NADP+)
   NADPH + Dihydroxyacetone phosphate acyl ester → H+ + NADP+ + lysophosphatidic acid  (cytosol)
   Genes: Akr1a1

10. Acylglycerol kinase
   atp c10h12n5o13p3 + Diacylglycerol → H+ + adp c10h12n5o10p2 + phosphatidate(2-)  (mitochondrion)
   Genes: Agk

11. Beta-Galactosidase, Lysosomal
   h2o + ganglioside gm1 → d-galactose + n-acetyl-beta-d-galactosaminyl-(1->4)-[alpha-n-acetylneuraminosyl-(2->3)]-beta-d-galactosyl-beta-d-glucosyl-(1<->1)-ceramide anion  (lysosome)
   Genes: (Ctsa and Glb1 and Galns and Neu1 and Psap) or (Ctsa and Glb1 and Galns and Neu1 and Gm2a) or (Ctsa and Glb1 and Psap) or (Ctsa and Glb1 and Gm2a)

12. Hexosaminidase A, Lysosomal
   h2o + n-acetyl-beta-d-galactosaminyl-(1->4)-[alpha-n-acetylneuraminosyl-(2->3)]-beta-d-galactosyl-beta-d-glucosyl-(1<->1)-ceramide anion → n-acetyl-d-galactosamine + alpha-n-acetylneuraminosyl-(2->3)-beta-d-galactosyl-(1->4)-beta-d-glucosylceramide(1-); gm3  (lysosome)
   Genes: Hexa and (LOC100756951 or LOC100756663 or LOC100766960) and Gm2a

13. Diacylglycerol phosphate kinase
   atp c10h12n5o13p3 + Diacylglycerol → H+ + adp c10h12n5o10p2 + phosphatidate(2-)  (cytosol)
   Genes: Agk

14. phosphatidate cytidylyltransferase
   H+ + phosphatidate(2-) + ctp c9h12n3o14p3 → diphosphate + cytidine-5'-diphosphate-diacylglycerol  (cytosol)
   Genes: Cds1 or Cds2

15. phosphatidyl-CMP: glycerophosphate phosphatidyltransferase
   glycerol 3-phosphate + cytidine-5'-diphosphate-diacylglycerol → H+ + cmp c9h12n3o8p + phosphatidyl glycerol phosphate  (cytosol)
   Genes: Pgs1

16. alkyl acylglycerol phosphoethanolamine transferase
   H+ + 1-alkyl 2-acylglycerol + cdpethanolamine c11h19n4o11p2 ⇌ h2o + cmp c9h12n3o8p + 1-alkyl 2-acylglycerol 3-phosphoethanolamine  (cytosol)
   Genes: Cept1

17. phosphatidylinositol synthase (Homo sapiens)
   cytidine-5'-diphosphate-diacylglycerol + myo-inositol ⇌ H+ + 1-phosphatidyl-1d-myo-inositol(1-) + cmp c9h12n3o8p  (cytosol)
   Genes: Cdipt

18. cardiolipin synthase (cho)
   cytidine-5'-diphosphate-diacylglycerol + phosphatidylglycerol(1-) ⇌ H+ + cardiolipin + cmp c9h12n3o8p  (cytosol)
   Genes: LOC113833799

19. phosphatidylinositol 4-kinase
   atp c10h12n5o13p3 + 1-phosphatidyl-1d-myo-inositol(1-) → H+ + adp c10h12n5o10p2 + 1-phosphatidyl-1d-myo-inositol 4-phosphate(3-)  (cytosol)
   Genes: Pi4kb or Pi4k2a or Pi4ka

20. phosphatidylinositol 4-phosphate 5-kinase
   atp c10h12n5o13p3 + 1-phosphatidyl-1d-myo-inositol 4-phosphate(3-) → H+ + adp c10h12n5o10p2 + phosphatidylinositol 4,5-bisphosphate  (cytosol)
   Genes: LOC100750926 or Pip5k1a or Pip5k1c

21. phospholipase A2 (phosphatidylinositol)
   h2o + 1-phosphatidyl-1d-myo-inositol(1-) → H+ + r total 2 position + lysophosphatidylinositol  (cytosol)
   Genes: Pla2g4a or Pla2g4c or Pla2g4d or Pla2g4e or Pla2g4f or Pla2g6 or Pnpla1 or Pla2g4b

22. alkyl glycerol phosphate acyltransferase
   H+ + r total 2 position + o-alkylglycerone phosphate(2-) → h2o + 1-alkyl 2-acylglycerol 3-phosphate  (cytosol)
   Genes: Agpat1

23. alkyl glycerol phosphate hydrolase
   h2o + 1-alkyl 2-acylglycerol 3-phosphate → phosphate + 1-alkyl 2-acylglycerol  (cytosol)

24. CDPethanolamine:1-Alkyl-2-Acylglycerol Ethanolaminephosphotransferase
   1-alkyl 2-acylglycerol + cdpethanolamine c11h19n4o11p2 → cmp c9h12n3o8p + 1-alkyl 2-acylglycerol 3-phosphoethanolamine  (cytosol)
   Genes: Cept1 or Selenoi

25. alkyl acylglycerol phosphocholine transferase
   cdpcholine c14h25n4o11p2 + 1-alkyl 2-acylglycerol → H+ + h2o + 1-alkyl 2-acylglycerol 3-phosphocholine + cmp c9h12n3o8p  (cytosol)
   Genes: Cept1

26. Phospholipase A2 - Alkyl Acyl Pchol
   h2o + 1-alkyl 2-acylglycerol 3-phosphocholine → H+ + 1-alkyl 2-lysoglycerol 3-phosphocholine + r total 2 position  (cytosol)
   Genes: Pla2g4a or Pla2g4c or Pla2g4d or Pla2g4e or Pla2g4f or Pla2g6 or Pnpla1 or LOC100768312 or Pla2g4b or Pla2g6

27. Acyl Coenzyme A:1-Alkyl-Sn-Glycero-3-Phosphocholine O-Acyltransferase
   rtotalcoa c + 1-alkyl 2-lysoglycerol 3-phosphocholine → CoA + 1-alkyl 2-acylglycerol 3-phosphocholine  (cytosol)
   Genes: Lpcat2 or Lpcat3 or LOC103161085 or Lpcat4

28. alkyl glycerol phosphocholine acetyl transferase
   acetyl-coa + 1-alkyl 2-lysoglycerol 3-phosphocholine → CoA + 1-alkyl 2-acteylglycerol 3-phosphocholine  (cytosol)
   Genes: LOC100768815 or Lpcat2 or LOC103161085 or Lpcat3 or Lpcat4 or Lpgat1

29. Platelet-activating factor acetylhydrolase
   h2o + 1-alkyl 2-acteylglycerol 3-phosphocholine → H+ + acetate + 1-alkyl 2-lysoglycerol 3-phosphocholine  (cytosol)
   Genes: Pafah2 or (LOC100774126 and Pafah1b3) or Pafah1b1 or LOC100774126 or Pafah1b3

30. Lysophosphatidylinositol acyltransferase
   rtotalcoa c + lysophosphatidylinositol → CoA + 1-phosphatidyl-1d-myo-inositol(1-)  (cytosol)
   Genes: Mboat7

31. Phosphatidylglycerol phosphate phosphatase (cho)
   h2o + phosphatidyl glycerol phosphate → phosphate + phosphatidylglycerol(1-)  (cytosol)
   Genes: Ptpmt1

32. phospholipase A2 (phosphatidylglycerol)
   h2o + phosphatidylglycerol(1-) → H+ + r total 2 position + 1 acyl phosphoglycerol  (cytosol)
   Genes: Pla2g2d or Pla2g10 or Pla2g2e or Pla2g2a

33. Lysophosphatidylglycerol acyltransferase
   rtotalcoa c + 1 acyl phosphoglycerol → CoA + phosphatidylglycerol(1-)  (cytosol)
   Genes: Mboat1 or Lpgat1

34. Alpha-Galactosidase, Lysosomal
   h2o + trihexosyl ceramide → d-galactose + galactosyl glucosyl ceramide  (lysosome)
   Genes: Gla and Psap

35. 1- (Sn-Glycero-3-Phospho)-1D-Myo-Inositol Glycerophosphohydrolase
   h2o + sn-glycero-3-phospho-1-inositol → H+ + glycerol 3-phosphate + myo-inositol  (cytosol)
   Genes: Gde1

36. glycerol-3-phosphate acyltransferase
   glycerol 3-phosphate + rtotalcoa c → CoA + lysophosphatidic acid  (cytosol)
   Genes: Gpam or Gpat3 or Gpat4 or Gpat2

37. Sn-Glycero-3-Phospho-1-Inositol Inositolphosphohydrolase
   h2o + sn-glycero-3-phospho-1-inositol ⇌ H+ + glycerol + 1d-myo-inositol 1-phosphate(2-)  (cytosol)
   Genes: Gdpd2

38. Ceramide phosphate Phosphatase
   h2o + ceramide 1-phosphate(2-) → phosphate + n-acylsphingosine  (cytosol)
   Genes: Plpp3 or Plpp1 or Plpp2 or Plpp5 or Plpp7

39. glycerol-3-phosphate acyltransferase
   glycerol 3-phosphate + rtotalcoa → CoA + lysophosphatidic acid  (mitochondrion)
   Genes: Gpam or Gpat2

40. 1-acylglycerol-3-phosphate O-acyltransferase 1
   rtotal2coa + lysophosphatidic acid → CoA + phosphatidate(2-)  (mitochondrion)
   Genes: Agpat5 or Gpat2 or Agpat4 or Abhd5 or Mboat2 or Gpat3 or Agpat2 or Agpat1 or Agpat5 or Agpat3 or Lclat1

41. GapFill-R02056
   s-adenosyl-l-methionine + phosphatidylethanolamine ⇌ s-adenosyl-l-homocysteine + phosphatidyl-n-methylethanolamine  (cytosol)
   Genes: Pemt

42. RE0066, EC 2.1.1.103, 2.1.1.16, 2.1.1.71
   s-adenosyl-l-methionine + phosphatidyl-n-methylethanolamine → 2 H+ + s-adenosyl-l-homocysteine + phosphatidyl-n-dimethylethanolamine  (cytosol)

43. S-Adenosyl-L-Methionine:Phosphatidyl-N-Dimethylethanolamine N-Methyltransferase, EC 2.1.1.16, 2.1.1.71
   s-adenosyl-l-methionine + phosphatidyl-n-dimethylethanolamine → s-adenosyl-l-homocysteine + phosphatidylcholine  (cytosol)
   Genes: Pemt

44. Phospholipase A2, cytosolic
   h2o + phosphatidylcholine → H+ + lysophosphatidylcholine + r total 2 position  (cytosol)
   Genes: Pla2g6 or Pla2g3 or Pla2g4a or Pla2g12a or Pla2g5 or Pla2g2f or Pla2g4b or Pla2g4e or Pla2g4c or Pla2g4f or LOC100768312 or Pla2g2a or Pla2g2e or Pla2g4d

45. lysophospholipase
   h2o + lysophosphatidylcholine → H+ + rtotal c + sn-glycero-3-phosphocholine  (cytosol)
   Genes: Pla2g4a or Lypla1 or LOC100759021

46. Glycerophosphodiester phosphodiesterase (Glycerophosphocholine), EC 3.1.4.2, 3.1.4.46
   h2o + sn-glycero-3-phosphocholine → H+ + glycerol 3-phosphate + choline c5h14no  (cytosol)
   Genes: Gpcpd1

47. Phosphatidylserine synthase 1 cho
   l-serine + phosphatidylcholine ⇌ phosphatidylserine + choline c5h14no  (cytosol)
   Genes: Ptdss1

48. Choline kinase, EC 2.7.1.32
   atp c10h12n5o13p3 + choline c5h14no → H+ + adp c10h12n5o10p2 + choline phosphate c5h13no4p  (cytosol)
   Genes: Chkb and Chka

49. choline phosphate cytididyltransferase, EC 2.7.7.15
   H+ + ctp c9h12n3o14p3 + choline phosphate c5h13no4p → diphosphate + cdpcholine c14h25n4o11p2  (cytosol)
   Genes: Pcyt1a or Pcyt1b

50. choline phosphotransferase
   Diacylglycerol + cdpcholine c14h25n4o11p2 → H+ + phosphatidylcholine + cmp c9h12n3o8p  (cytosol)
   Genes: Cept1 or Chpt1

51. Phosphatidylserine synthase 2 cho
   l-serine + phosphatidylethanolamine ⇌ phosphatidylserine + ethanolamine  (cytosol)
   Genes: LOC100763873 or Ptdss2 or Ptdss1

52. Ethanolamine kinase, EC 2.7.1.82
   atp c10h12n5o13p3 + ethanolamine → H+ + adp c10h12n5o10p2 + ethanolamine phosphate c2h7no4p  (cytosol)
   Genes: Etnk2 or Etnk1 or (Chkb and Chka)

53. phosphoethanolamine cytidyltransferase, EC 2.7.7.14
   H+ + ctp c9h12n3o14p3 + ethanolamine phosphate c2h7no4p → diphosphate + cdpethanolamine c11h19n4o11p2  (cytosol)
   Genes: Pcyt2

54. ethanolamine phosphotransferase, EC 2.7.8.1
   Diacylglycerol + cdpethanolamine c11h19n4o11p2 → H+ + phosphatidylethanolamine + cmp c9h12n3o8p  (cytosol)
   Genes: Cept1 or Selenoi

55. Phospholipase D
   h2o + phosphatidylethanolamine → H+ + phosphatidate(2-) + ethanolamine  (cytosol)
   Genes: Pld1 or Pld3 or Pld2 or Pld4

56. S-Adenosyl-L-Methionine:Phosphatidylethanolamine N-Methyltransferase
   s-adenosyl-l-methionine + phosphatidylethanolamine → 2 H+ + s-adenosyl-l-homocysteine + pe-nme-ld-pool  (cytosol)
   Genes: Pemt

57. S-Adenosyl-L-Methionine:Phosphatidyl-N-Methylethanolamine N-Methyltransferase
   s-adenosyl-l-methionine + pe-nme-ld-pool → H+ + s-adenosyl-l-homocysteine + phosphatidyl-n-dimethylethanolamine  (cytosol)
   Genes: Pemt

58. phospholipase A2 (phosphatidylethanolamine)
   h2o + phosphatidylethanolamine → H+ + lysophosphatidylethanolamine + r total 2 position  (cytosol)
   Genes: Pla2g4d or Pla2g4f or Pla2g4b or Pla2g3 or Pla2g2f or LOC100761323 or Pla2g5 or Pla2g10 or Pla2g2d or Pla2g2e or Pla2g2a

59. Lysophospholipase
   h2o + lysophosphatidylethanolamine → H+ + r total 2 position + sn-glycerol-3-pe  (cytosol)
   Genes: Lypla2 or Pnpla6 or Pla2g15 or Pla2g4a or Pnpla7 or Pnpla8 or Plb1 or Aspg or Clcf1

60. Sn-Glycero-3-Phosphoethanolamine Glycerophosphohydrolase
   h2o + sn-glycerol-3-pe → H+ + glycerol 3-phosphate + ethanolamine  (cytosol)
   Genes: Gpcpd1

61. Lysophosphatidylethanolamine acyltransferase
   lysophosphatidylethanolamine + rtotalcoa c → CoA + phosphatidylethanolamine  (cytosol)
   Genes: Lpcat2 or Lpcat3 or LOC103161085 or Lpcat4

62. BiGGRxn49
   H+ + phosphatidylserine ⇌ co2 + phosphatidylethanolamine  (cytosol)
   Genes: Pisd

63. Sphinganine 1-phosphate aldolase
   ethanolamine phosphate c2h7no4p + hexadecanal c16h32o → sphinganine 1 phosphate c18h39no5p  (cytosol)
   Genes: Sgpl1

64. phospholipase A2 (phosphatidylserine)
   h2o + phosphatidylserine → H+ + r total 2 position + lysophosphatidylserine  (cytosol)
   Genes: Ddhd1 or Pla1a

65. Lysophosphatidylserine acyltransferase
   rtotalcoa c + lysophosphatidylserine → CoA + phosphatidylserine  (cytosol)
   Genes: Lpcat3 or Lpcat4 or Mboat1

66. Glycerophosphocholine Phosphodiesterase
   h2o + sn-glycero-3-phosphocholine → H+ + choline c5h14no + glycerol 2-phosphate  (cytosol)
   Genes: Gpcpd1

67. Lysophosphatidylcholine acyltransferase
   rtotalcoa c + lysophosphatidylcholine → CoA + phosphatidylcholine  (cytosol)
   Genes: LOC100768815 or Lpcat2 or LOC103161085 or Lpcat3 or Lpcat4

68. dilysocardiolipin acyltransferase
   H+ + rtotalcoa c + 2,2'-dilysocardiolipin → CoA + monolysocardiolipin  (cytosol)
   Genes: Lclat1

69. phospholipase A2 (monolysocardiolipin)
   h2o + monolysocardiolipin → 2 H+ + r total 2 position + 2,2'-dilysocardiolipin  (cytosol)
   Genes: Pla2g4a or Pla2g4c or Pla2g4d or Pla2g4e or Pla2g4f or Pla2g6 or Pnpla1 or Pla2g4b

70. alkaline phosphatase, EC 3.1.3, 3.1.3.1, 3.1.3.2
   h2o + dihydroxyacetone phosphate → phosphate + glycerone, dihydroxyacetone  (cytosol)
   Genes: LOC100751774 or Alpl or LOC100751196 or LOC113833527 or LOC100750903

71. dihydroxyacetone kinase, EC 2.7.1.29
   atp c10h12n5o13p3 + glycerone, dihydroxyacetone → H+ + adp c10h12n5o10p2 + dihydroxyacetone phosphate  (cytosol)
   Genes: Tkfc